Murein Recycling in an organism or community that the file does not name
Subsystem of SRR9205717.asm1 (Gibbons-Lab/2021_microbiome_course_data), a genome-scale metabolic model of an organism or community that the file does not name. It holds 35 reactions and 17 genes.
The model file names no subsystems; reactions are grouped by the subsystem or pathway that their identifiers have in BiGG, VMH, KEGG or MetaCyc, so a group may be only a fragment of its pathway.

1. D-alanine-D-alanine dipeptidase (ALAALAD), EC 3.4.13.22
   D-Alanyl-D-alanine + H2O => 2 D-Alanine  (cytosol)
   Genes: k141_65_356

2. L-alanyl-gamma-glutamate epimerase (ALAGLUE), EC 5.1.1.20
   L-alanine-D-glutamate <=> L-alanine-L-glutamate  (cytosol)

3. L-alanyl-gamma-L-glutamate peptidase (LALGP), EC 3.4.13.18
   L-alanine-L-glutamate + H2O => L-Alanine + L-Glutamate  (cytosol)
   Genes: k141_130_117 or k141_95_209

4. Murein D,D-endopeptidase (murein3px4p) (periplasm) (MDDEP2pp)
   H2O + Two disacharide linked murein units, tripeptide crosslinked tetrapeptide (A2pm->D-ala) (middle of chain) => Two linked disacharide tetrapeptide and tripeptide murein units (uncrosslinked, middle of chain)  (periplasm)
   Genes: k141_119_92 or k141_31_8 or k141_95_192

5. Murein lytic transglycosylase (murein4p3p) (periplasm) (MLTGY2pp)
   Two linked disacharide tetrapeptide and tripeptide murein units (uncrosslinked, middle of chain) => N-Acetyl-D-glucosamine(anhydrous)N-Acetylmuramyl-tripeptide + N-Acetyl-D-glucosamine(anhydrous)N-Acetylmuramyl-tetrapeptide  (periplasm)
   Genes: k141_13_51 or k141_41_9 or k141_95_195

6. N-Acetyl-D-glucosamine(anhydrous)N-Acetylmuramyl-tripeptide amidase (periplasm) (AGM3PApp)
   N-Acetyl-D-glucosamine(anhydrous)N-Acetylmuramyl-tripeptide + H2O => L-alanine-D-glutamate-meso-2,6-diaminoheptanedioate + N-Acetyl-D-glucosamine(anhydrous)N-Acetylmuramic acid  (periplasm)
   Genes: k141_101_183

7. GlcNAc-anhMurNAc transport in via proton symport (periplasm) (AGMt2pp)
   N-Acetyl-D-glucosamine(anhydrous)N-Acetylmuramic acid [periplasm] + H+ [periplasm] => N-Acetyl-D-glucosamine(anhydrous)N-Acetylmuramic acid [cytosol] + H+ [cytosol]
   Genes: k141_65_270

8. N-Acetyl-D-glucosamine(anhydrous)N-Acetylmuramyl beta -1,4-N-acetylglucosaminidase (AGMH)
   N-Acetyl-D-glucosamine(anhydrous)N-Acetylmuramic acid + H2O => N-Acetyl-D-glucosamine + 1,6-anhydrous-N-Acetylmuramate  (cytosol)
   Genes: k141_12_53 or k141_65_222

9. N-acetylglucosamine kinase (ACGAMK), EC 2.7.1.59
   N-Acetyl-D-glucosamine + ATP => N-Acetyl-D-glucosamine 6-phosphate + ADP + H+  (cytosol)

10. 1,6-anhydrous-N-Acetylmuramate kinase (ANHMK)
   1,6-anhydrous-N-Acetylmuramate + ATP + H2O => N-acetylmuramate 6-phosphate + ADP + H+  (cytosol)

11. GlcNAc-anhMurNAc tripeptide transport in via proton symport (periplasm) (AGM3Pt2pp)
   N-Acetyl-D-glucosamine(anhydrous)N-Acetylmuramyl-tripeptide [periplasm] + H+ [periplasm] => N-Acetyl-D-glucosamine(anhydrous)N-Acetylmuramyl-tripeptide [cytosol] + H+ [cytosol]
   Genes: k141_65_270

12. N-Acetyl-D-glucosamine(anhydrous)N-Acetylmuramyl-tripeptide amidase (AGM3PA)
   N-Acetyl-D-glucosamine(anhydrous)N-Acetylmuramyl-tripeptide + H2O => L-alanine-D-glutamate-meso-2,6-diaminoheptanedioate + N-Acetyl-D-glucosamine(anhydrous)N-Acetylmuramic acid  (cytosol)
   Genes: k141_101_183

13. UDP-N-acetylmuramate:L-alanyl-gamma-D-glutamyl-meso-diaminopimelate ligase (UM3PL)
   L-alanine-D-glutamate-meso-2,6-diaminoheptanedioate + ATP + UDP-N-acetylmuramate => ADP + H+ + Phosphate + UDP-N-acetylmuramoyl-L-alanyl-D-gamma-glutamyl-meso-2,6-diaminopimelate  (cytosol)
   Genes: k141_65_105

14. N-Acetyl-D-glucosamine(anhydrous)N-Acetylmuramyl-tripeptide beta -1,4-N-acetylglucosaminidase (AGM3PH)
   N-Acetyl-D-glucosamine(anhydrous)N-Acetylmuramyl-tripeptide + H2O => N-Acetyl-D-glucosamine + 1,6-anhydrous-N-Acetylmuramyl-tripeptide  (cytosol)
   Genes: k141_12_53 or k141_65_222

15. Anhydrous-N-Acetylmuramyl-tripeptide amidase (AM3PA)
   1,6-anhydrous-N-Acetylmuramyl-tripeptide + H2O => L-alanine-D-glutamate-meso-2,6-diaminoheptanedioate + 1,6-anhydrous-N-Acetylmuramate  (cytosol)
   Genes: k141_101_183

16. N-Acetyl-D-glucosamine(anhydrous)N-Acetylmuramyl-tetrapeptide amidase (periplasm) (AGM4PApp)
   N-Acetyl-D-glucosamine(anhydrous)N-Acetylmuramyl-tetrapeptide + H2O => L-alanine-D-glutamate-meso-2,6-diaminoheptanedioate-D-alanine + N-Acetyl-D-glucosamine(anhydrous)N-Acetylmuramic acid  (periplasm)
   Genes: k141_101_183

17. Tetrapeptide L,D-carboxypeptidase (periplasm) (4PCPpp)
   L-alanine-D-glutamate-meso-2,6-diaminoheptanedioate-D-alanine + H2O => L-alanine-D-glutamate-meso-2,6-diaminoheptanedioate + D-Alanine  (periplasm)
   Genes: k141_31_8

18. N-Acetyl-D-glucosamine(anhydrous)N-Acetylmuramyl-tetrapeptide L,D-carboxypeptidase (periplasmic) (AGM4PCPpp)
   N-Acetyl-D-glucosamine(anhydrous)N-Acetylmuramyl-tetrapeptide + H2O => D-Alanine + N-Acetyl-D-glucosamine(anhydrous)N-Acetylmuramyl-tripeptide  (periplasm)
   Genes: k141_31_8

19. GlcNAc-anhMurNAc tetrapeptide transport in via proton symport (periplasm) (AGM4Pt2pp)
   N-Acetyl-D-glucosamine(anhydrous)N-Acetylmuramyl-tetrapeptide [periplasm] + H+ [periplasm] => N-Acetyl-D-glucosamine(anhydrous)N-Acetylmuramyl-tetrapeptide [cytosol] + H+ [cytosol]
   Genes: k141_65_270

20. N-Acetyl-D-glucosamine(anhydrous)N-Acetylmuramyl-tetrapeptide amidase (AGM4PA)
   N-Acetyl-D-glucosamine(anhydrous)N-Acetylmuramyl-tetrapeptide + H2O => L-alanine-D-glutamate-meso-2,6-diaminoheptanedioate-D-alanine + N-Acetyl-D-glucosamine(anhydrous)N-Acetylmuramic acid  (cytosol)
   Genes: k141_101_183

21. Tetrapeptide L,D-carboxypeptidase (4PCP)
   L-alanine-D-glutamate-meso-2,6-diaminoheptanedioate-D-alanine + H2O => L-alanine-D-glutamate-meso-2,6-diaminoheptanedioate + D-Alanine  (cytosol)
   Genes: k141_8_74

22. UDP-N-acetylmuramate:L-alanyl-gamma-D-glutamyl-meso-diaminopimelate-D-alanine ligase (UM4PL)
   L-alanine-D-glutamate-meso-2,6-diaminoheptanedioate-D-alanine + ATP + UDP-N-acetylmuramate => ADP + H+ + Phosphate + UDP-N-acetylmuramoyl-L-alanyl-D-gamma-glutamyl-meso-2,6-diaminopimelate-D-alanine  (cytosol)
   Genes: k141_65_105

23. UDP-N-acetylmuramoyl-L-alanyl-D-gamma-glutamyl-meso-2,6-diaminopimelate-D-alanine L,D-carboxypeptidase (UM4PCP)
   H2O + UDP-N-acetylmuramoyl-L-alanyl-D-gamma-glutamyl-meso-2,6-diaminopimelate-D-alanine => D-Alanine + UDP-N-acetylmuramoyl-L-alanyl-D-gamma-glutamyl-meso-2,6-diaminopimelate  (cytosol)
   Genes: k141_8_74

24. N-Acetyl-D-glucosamine(anhydrous)N-Acetylmuramyl-tetrapeptide L,D-carboxypeptidase (AGM4PCP)
   N-Acetyl-D-glucosamine(anhydrous)N-Acetylmuramyl-tetrapeptide + H2O => D-Alanine + N-Acetyl-D-glucosamine(anhydrous)N-Acetylmuramyl-tripeptide  (cytosol)
   Genes: k141_8_74

25. N-Acetyl-D-glucosamine(anhydrous)N-Acetylmuramyl-tetrapeptide beta -1,4-N-acetylglucosaminidase (AGM4PH)
   N-Acetyl-D-glucosamine(anhydrous)N-Acetylmuramyl-tetrapeptide + H2O => N-Acetyl-D-glucosamine + 1,6-anhydrous-N-Acetylmuramyl-tetrapeptide  (cytosol)
   Genes: k141_12_53 or k141_65_222

26. Anhydrous-N-Acetylmuramyl-tetrapeptide amidase (AM4PA)
   1,6-anhydrous-N-Acetylmuramyl-tetrapeptide + H2O => L-alanine-D-glutamate-meso-2,6-diaminoheptanedioate-D-alanine + 1,6-anhydrous-N-Acetylmuramate  (cytosol)
   Genes: k141_101_183

27. Anhydrous-N-Acetylmuramyl-tetrapeptide L,D-carboxypeptidase (AM4PCP)
   1,6-anhydrous-N-Acetylmuramyl-tetrapeptide + H2O => D-Alanine + 1,6-anhydrous-N-Acetylmuramyl-tripeptide  (cytosol)
   Genes: k141_8_74

28. Murein D,D-endopeptidase (murein5px4p) (periplasm) (MDDEP3pp)
   H2O + Two disacharide linked murein units, pentapeptide crosslinked tetrapeptide (A2pm->D-ala) (middle of chain) => Two linked disacharide pentapeptide and tetrapeptide murein units (uncrosslinked, middle of chain)  (periplasm)
   Genes: k141_119_92 or k141_31_8 or k141_95_192

29. Murein D,D-endopeptidase (murein4px4px4p) (periplasm) (MDDEP4pp)
   H2O + Three disacharide linked murein units (tetrapeptide crosslinked tetrapeptide (A2pm->D-ala) & tetrapeptide corsslinked tetrapeptide (A2pm->D-ala)) (middle of chain) => Three disacharide linked murein units (tetrapeptide crosslinked tetrapeptide (A2pm->D-ala), one uncrosslinked tetrapaptide) (middle of chain)  (periplasm)
   Genes: k141_119_92 or k141_31_8 or k141_95_192

30. Murein lytic transglycosylase (murein4px4p4p) (periplasm) (MLTGY4pp)
   Three disacharide linked murein units (tetrapeptide crosslinked tetrapeptide (A2pm->D-ala), one uncrosslinked tetrapaptide) (middle of chain) => N-Acetyl-D-glucosamine(anhydrous)N-Acetylmuramyl-tetrapeptide + Two disacharide linked murein units, tetrapeptide corsslinked tetrapeptide (A2pm->D-ala) (middle of chain)  (periplasm)
   Genes: k141_13_51 or k141_41_9 or k141_95_195

31. Murein D,D-endopeptidase (murein4px4p) (periplasm) (MDDEP1pp)
   H2O + Two disacharide linked murein units, tetrapeptide corsslinked tetrapeptide (A2pm->D-ala) (middle of chain) => Two linked disacharide tetrapeptide murein units (uncrosslinked, middle of chain)  (periplasm)
   Genes: k141_119_92 or k141_31_8 or k141_95_192

32. Murein lytic transglycosylase (murein4p4p) (periplasm) (MLTGY1pp)
   Two linked disacharide tetrapeptide murein units (uncrosslinked, middle of chain) => 2 N-Acetyl-D-glucosamine(anhydrous)N-Acetylmuramyl-tetrapeptide  (periplasm)
   Genes: k141_13_51 or k141_41_9 or k141_95_195

33. Murein L,D-endopeptidase (murein3px3p) (periplasm) (MLDEP1pp)
   H2O + Two disacharide linked murein units, tripeptide crosslinked tripeptide (A2pm->A2pm) (middle of chain) => Two linked disacharide tripeptide murein units (uncrosslinked, middle of chain)  (periplasm)
   Genes: k141_65_177 or k141_92_76 or k141_95_192

34. Murein lytic transglycosylase (murein3p3p) (periplasm) (MLTGY3pp)
   Two linked disacharide tripeptide murein units (uncrosslinked, middle of chain) => 2 N-Acetyl-D-glucosamine(anhydrous)N-Acetylmuramyl-tripeptide  (periplasm)
   Genes: k141_13_51 or k141_41_9 or k141_95_195

35. Murein L,D-endopeptidase (murein5px3p) (periplasm) (MLDEP2pp)
   H2O + Two disacharide linked murein units, pentapeptide corsslinked tripeptide (A2pm->A2pm) (middle of chain) => Two linked disacharide pentapeptide and tripeptide murein units (uncrosslinked, middle of chain)  (periplasm)
   Genes: k141_65_177 or k141_92_76 or k141_95_192

Genes: k141_8_74, k141_31_8, k141_101_183, k141_12_53, k141_65_222, k141_65_270, k141_65_356, k141_130_117, k141_95_209, k141_119_92, k141_95_192, k141_65_177, k141_92_76, k141_13_51, k141_41_9, k141_95_195, k141_65_105